Transport, extracellular in Bacteroides stercoris ATCC 43183
Subsystem of EMBL GEMs Bacteroides stercoris ATCC 43183, a genome-scale metabolic model of Bacteroides stercoris ATCC 43183. It holds 33 reactions and 13 genes.
The model file names no subsystems; reactions are grouped by the subsystem or pathway that their identifiers have in BiGG, VMH, KEGG or MetaCyc, so a group may be only a fragment of its pathway.

- Acetaldehyde [extracellular space] <=> Acetaldehyde [cytosol]. Acetaldehyde reversible transport, spontaneous (no gene).
- Adenine [extracellular space] + H+ [extracellular space] => Adenine [cytosol] + H+ [cytosol]. Adenine transport in via proton symport, encoded by BACSTE_RS05095.
- L-Aspartate [extracellular space] + 3 H+ [extracellular space] => L-Aspartate [cytosol] + 3 H+ [cytosol]. L-asparate transport via proton symport (3 H), encoded by BACSTE_RS02590.
- Benzoate [extracellular space] <=> Benzoate [cytosol]. Benzoate transport (diffusion), spontaneous (no gene).
- Choline [extracellular space] + H+ [extracellular space] <=> Choline [cytosol] + H+ [cytosol]. Choline transport via proton symport, no gene assigned.
- CO2 [extracellular space] <=> CO2 [cytosol]. CO2 transporter via diffusion, spontaneous (no gene).
- Deoxyadenosine [extracellular space] + H+ [extracellular space] => Deoxyadenosine [cytosol] + H+ [cytosol]. Deoxyadenosine transport in via proton symport, encoded by BACSTE_RS15350.
- Deoxycytidine [extracellular space] + H+ [extracellular space] => Deoxycytidine [cytosol] + H+ [cytosol]. Deoxycytidine transport in via proton symport, encoded by BACSTE_RS15350.
- Deoxyguanosine [extracellular space] + H+ [extracellular space] => Deoxyguanosine [cytosol] + H+ [cytosol]. Deoxyguanosine transport in via proton symport, encoded by BACSTE_RS15350.
- Deoxyinosine [extracellular space] + H+ [extracellular space] => Deoxyinosine [cytosol] + H+ [cytosol]. Deoxyinosine transport in via proton symport, encoded by BACSTE_RS15350.
- ATP [cytosol] + H2O [cytosol] + Deoxyribose [extracellular space] => ADP [cytosol] + H+ [cytosol] + Phosphate [cytosol] + Deoxyribose [cytosol]. Deoxyribose transport via ABC system, no gene assigned.
- Deoxyuridine [extracellular space] + H+ [extracellular space] => Deoxyuridine [cytosol] + H+ [cytosol]. Deoxyuridine transport in via proton symport, encoded by BACSTE_RS15350.
- Ethanolamine [extracellular space] <=> Ethanolamine [cytosol]. Ethanolamine transport via diffusion  extracellular, no gene assigned.
- L-Fucose [extracellular space] + H+ [extracellular space] <=> L-Fucose [cytosol] + H+ [cytosol]. L-fucose transport via proton symport, encoded by BACSTE_RS05280.
- Fumarate [extracellular space] + 3 H+ [extracellular space] => Fumarate [cytosol] + 3 H+ [cytosol]. Fumarate transport via proton symport (3 H), encoded by BACSTE_RS02590.
- D-Glucose [extracellular space] + H+ [extracellular space] => D-Glucose [cytosol] + H+ [cytosol]. D-glucose transport in via proton symport, encoded by BACSTE_RS05280.
- Glycolate [extracellular space] + H+ [extracellular space] <=> Glycolate [cytosol] + H+ [cytosol]. Glycolate transport via proton symport, reversible, no gene assigned.
- Guanosine [extracellular space] + H+ [extracellular space] => Guanosine [cytosol] + H+ [cytosol]. Guanosine transport in via proton symport, encoded by BACSTE_RS15350.
- Guanine [extracellular space] + H+ [extracellular space] => Guanine [cytosol] + H+ [cytosol]. Guanine reversible transport via proton symport, encoded by BACSTE_RS05095.
- H2O [extracellular space] <=> H2O [cytosol]. H2O transport via diffusion, encoded by BACSTE_RS08815 (can also be spontaneous).
- Hydrogen sulfide [extracellular space] <=> Hydrogen sulfide [cytosol]. H2St, spontaneous (no gene).
- H+ [extracellular space] + Potassium [extracellular space] => H+ [cytosol] + Potassium [cytosol]. Potassium reversible transport  via proton symport, encoded by BACSTE_RS00815 or BACSTE_RS06700 or BACSTE_RS14460.
- H+ [extracellular space] + Lactose [extracellular space] <=> H+ [cytosol] + Lactose [cytosol]. Lactose transport via proton symport, no gene assigned.
- 3 H+ [extracellular space] + L-Malate [extracellular space] => 3 H+ [cytosol] + L-Malate [cytosol]. Malate transport via proton symport (3 H), encoded by BACSTE_RS02590.
- Sodium [cytosol] + H+ [extracellular space] => H+ [cytosol] + Sodium [extracellular space]. Sodium proton antiporter  HNA is 11, encoded by nhaC or BACSTE_RS03425 or nhaA.
- Ammonium [extracellular space] <=> Ammonium [cytosol]. Ammonia reversible transport, encoded by BACSTE_RS12495 (can also be spontaneous).
- O2 [extracellular space] <=> O2 [cytosol]. O2 transport  diffusion, spontaneous (no gene).
- 2 Sodium [extracellular space] + Sulfate [extracellular space] => 2 Sodium [cytosol] + Sulfate [cytosol]. SO4t4 2, encoded by BACSTE_RS08110.
- Spermidine [cytosol] + H+ [extracellular space] => H+ [cytosol] + Spermidine [extracellular space]. Spermidine transport out via proton antiport, no gene assigned.
- 3 H+ [extracellular space] + Succinate [extracellular space] => 3 H+ [cytosol] + Succinate [cytosol]. Succintate transport via proton symport (3 H), encoded by BACSTE_RS02590.
- H+ [extracellular space] + Succinate [extracellular space] <=> H+ [cytosol] + Succinate [cytosol]. Succinate transport via proton symport, encoded by BACSTE_RS02590.
- H+ [extracellular space] + Uridine [extracellular space] => H+ [cytosol] + Uridine [cytosol]. Uridine transport in via proton symport, encoded by BACSTE_RS15350.
- H+ [extracellular space] + Xanthosine [extracellular space] <=> H+ [cytosol] + Xanthosine [cytosol]. Xanthosine transport in via proton symport, encoded by BACSTE_RS15350.

Genes: BACSTE_RS05095, BACSTE_RS02590, BACSTE_RS15350, BACSTE_RS05280, BACSTE_RS08815, BACSTE_RS00815, BACSTE_RS06700, BACSTE_RS14460, nhaC, BACSTE_RS03425, nhaA, BACSTE_RS12495, BACSTE_RS08110